NT5048 (franciscozorrilla/melanie_screen_GEMs): Arginine and proline metabolism
Organism: an organism or community that the file does not name
24 reactions and 20 genes.
The model file names no subsystems; reactions are grouped by the subsystem or pathway that their identifiers have in BiGG, VMH, KEGG or MetaCyc, so a group may be only a fragment of its pathway.

1. Acetylornithine deacetylase (ACODA), EC 3.5.1.16
   N2-Acetyl-L-ornithine + H2O -> Acetate + Ornithine  (cytosol)
   Genes: NZ_CP070062_1_2275

2. Ornithine carbamoyltransferase (OCBT), EC 2.1.3.3
   Carbamoyl phosphate + Ornithine <-> L-Citrulline + H+ + Phosphate  (cytosol)
   Genes: NZ_CP070062_1_2342

3. Argininosuccinate synthase (ARGSS), EC 6.3.4.5
   L-Aspartate + ATP + L-Citrulline -> AMP + N(omega)-(L-Arginino)succinate + H+ + Diphosphate  (cytosol)
   Genes: NZ_CP070062_1_865

4. Argininosuccinate lyase (ARGSL), EC 4.3.2.1
   N(omega)-(L-Arginino)succinate <-> L-Arginine + Fumarate  (cytosol)
   Genes: NZ_CP070062_1_83

5. Arginine decarboxylase (ARGDC), EC 4.1.1.19
   L-Arginine + H+ -> Agmatine + CO2  (cytosol)
   Genes: NZ_CP070062_1_2034

6. Agmatinase (AGMT), EC 3.5.3.11
   Agmatine + H2O -> Putrescine + Urea  (cytosol)

7. Putrescine Transaminase (PTRCTA), EC 2.6.1.82
   2-Oxoglutarate + Putrescine -> 4-Aminobutanal + L-Glutamate  (cytosol)

8. Aminobutyraldehyde dehydrogenase (ABUTD), EC 1.2.1.3
   4-Aminobutanal + H2O + NAD+ -> 4-Aminobutanoate + 2 H+ + NADH  (cytosol)
   Genes: NZ_CP070062_1_652

9. N-acetylglutamate synthase (ACGS), EC 2.3.1.1
   Acetyl-CoA + L-Glutamate -> N-Acetyl-L-glutamate + CoA + H+  (cytosol)
   Genes: NZ_CP070062_1_858

10. Acetylglutamate kinase (ACGK), EC 2.7.2.8
   N-Acetyl-L-glutamate + ATP -> N-Acetyl-L-glutamyl 5-phosphate + ADP  (cytosol)
   Genes: NZ_CP070062_1_857

11. N-acetyl-g-glutamyl-phosphate reductase (AGPR), EC 1.2.1.38
   N-Acetyl-L-glutamate 5-semialdehyde + NADP+ + Phosphate <-> N-Acetyl-L-glutamyl 5-phosphate + H+ + NADPH  (cytosol)
   Genes: NZ_CP070062_1_860

12. Acetylornithine transaminase (ACOTA), EC 2.6.1.11
   N2-Acetyl-L-ornithine + 2-Oxoglutarate <-> N-Acetyl-L-glutamate 5-semialdehyde + L-Glutamate  (cytosol)
   Genes: NZ_CP070062_1_3167 or NZ_CP070062_1_856

13. N-acetylornithine deacetylase (NACODA)
   N-Acetyl-L-glutamate 5-semialdehyde + H2O -> Acetate + L-Glutamate 5-semialdehyde  (cytosol)
   Genes: NZ_CP070062_1_2275

14. L-glutamate 5-semialdehyde dehydratase (spontaneous) (G5SADs)
   L-Glutamate 5-semialdehyde -> 1-Pyrroline-5-carboxylate + H+ + H2O  (cytosol)
   Genes: none (spontaneous)

15. 1-pyrroline-5-carboxylate dehydrogenase (P5CD), EC 1.5.1.12
   1-Pyrroline-5-carboxylate + 2 H2O + NAD+ -> L-Glutamate + H+ + NADH  (cytosol)
   Genes: NZ_CP070062_1_1046

16. Glutamate 5-kinase (GLU5K), EC 2.7.2.11
   ATP + L-Glutamate -> ADP + L-Glutamate 5-phosphate  (cytosol)
   Genes: NZ_CP070062_1_864

17. Glutamate-5-semialdehyde dehydrogenase (G5SD), EC 1.2.1.41
   L-Glutamate 5-phosphate + H+ + NADPH -> L-Glutamate 5-semialdehyde + NADP+ + Phosphate  (cytosol)
   Genes: NZ_CP070062_1_863

18. Pyrroline-5-carboxylate reductase (P5CR), EC 1.5.1.2
   1-Pyrroline-5-carboxylate + 2 H+ + NADPH -> NADP+ + L-Proline  (cytosol)
   Genes: NZ_CP070062_1_1078

19. Pyrroline-5-carboxylate reductase(nadh) (P5CRx), EC 1.5.99.8
   1-Pyrroline-5-carboxylate + 2 H+ + NADH -> NAD+ + L-Proline  (cytosol)
   Genes: NZ_CP070062_1_1078

20. Ornithine cyclodeaminase (ORNCD), EC 4.3.1.12
   Ornithine -> Ammonium + L-Proline  (cytosol)
   Genes: NZ_CP070062_1_1639

21. Ornithine Decarboxylase (ORNDC), EC 4.1.1.17
   H+ + Ornithine -> CO2 + Putrescine  (cytosol)
   Genes: NZ_CP070062_1_2034

22. Ornithine transaminase (ORNTA), EC 2.6.1.13
   2-Oxoglutarate + Ornithine -> L-Glutamate + L-Glutamate 5-semialdehyde  (cytosol)
   Genes: NZ_CP070062_1_856

23. Aminopeptidase (pro-gly) (AMPTASEPG)
   H2O + L-Prolinylglycine -> Glycine + L-Proline  (cytosol)
   Genes: NZ_CP070062_1_2283 or NZ_CP070062_1_3005

24. Carbamoyl-phosphate synthase (glutamine-hydrolysing) (CBPS), EC 6.3.5.5
   2 ATP + L-Glutamine + H2O + Bicarbonate -> 2 ADP + Carbamoyl phosphate + L-Glutamate + 2 H+ + Phosphate  (cytosol)
   Genes: NZ_CP070062_1_584 or (NZ_CP070062_1_584 and NZ_CP070062_1_585)

Genes: NZ_CP070062_1_652, NZ_CP070062_1_857, NZ_CP070062_1_858, NZ_CP070062_1_2275, NZ_CP070062_1_3167, NZ_CP070062_1_856, NZ_CP070062_1_860, NZ_CP070062_1_2283, NZ_CP070062_1_3005, NZ_CP070062_1_2034, NZ_CP070062_1_83, NZ_CP070062_1_865, NZ_CP070062_1_584, NZ_CP070062_1_585, NZ_CP070062_1_863, NZ_CP070062_1_864, NZ_CP070062_1_2342, NZ_CP070062_1_1639, NZ_CP070062_1_1046, NZ_CP070062_1_1078